One subsystem of cv_C_griseus (natJimenez/eukaryo_methods), a genome-scale metabolic model of an organism or community that the file does not name: 9 reactions and 8 genes.
The model file names no subsystems; reactions are grouped by the subsystem or pathway that their identifiers have in BiGG, VMH, KEGG or MetaCyc, so a group may be only a fragment of its pathway.

reaction | equation | compartment | EC | gene rule | PMID
Mevalonate kinase  atp | ATP + R Mevalonate -> R 5 Phosphomevalonate + ADP + H+ | cytosol | 2.7.1.36 | EGW10615_1 | -
Phosphomevalonate kinase | R 5 Phosphomevalonate + ATP -> R 5 Diphosphomevalonate + ADP | cytosol | 2.7.4.2 | EGV98107_1 | -
Diphosphomevalonate decarboxylase | R 5 Diphosphomevalonate + ATP -> ADP + CO2 + Isopentenyl diphosphate + Phosphate | cytosol | 4.1.1.33 | EGV94082_1 | -
Dimethylallyltranstransferase | Dimethylallyl diphosphate + Isopentenyl diphosphate -> Geranyl diphosphate + Diphosphate | cytosol | 2.5.1.1 | EGW00895_1 | -
Geranyltranstransferase | Geranyl diphosphate + Isopentenyl diphosphate -> Farnesyl diphosphate + Diphosphate | cytosol | 2.5.1.10 | EGW00895_1 or EGW02610_1 | -
Decaprenyl synthase | Farnesyl diphosphate + 7 Isopentenyl diphosphate -> All trans Decaprenyl diphosphate + 7 Diphosphate | cytosol | 2.5.1.91 | EGV97845_1 and EGV98828_1 | -
Farnesyltranstransferase | Farnesyl diphosphate + Isopentenyl diphosphate -> Geranylgeranyl diphosphate + Diphosphate | cytosol | 2.5.1.29 | EGW00895_1 or EGW02211_1 | -
Octaprenyl pyrophosphate synthase | Farnesyl diphosphate + 5 Isopentenyl diphosphate -> All-trans-Octaprenyl diphosphate + 5 Diphosphate | cytosol | 2.5.1.90 | - | -
Isopentenyl-diphosphate D-isomerase | Isopentenyl diphosphate <-> Dimethylallyl diphosphate | cytosol | 5.3.3.2 | - | -

Subsystem: Terpenoid backbone biosynthesis